methylerythritol phosphate pathway II in an organism or community that the file does not name
Subsystem of BPE_RA8 (Devlin-Moyer/macaw), a genome-scale metabolic model of an organism or community that the file does not name. It holds 7 reactions and 6 genes.

1. 1-deoxy-D-xylulose 5-phosphate synthase;1-deoxyxylulose-5-phosphate synthase;1-deoxy-D-xylulose-5-phosphate synthase, EC 2.2.1.7
   D-glyceraldehyde 3-phosphate + H+ + pyruvate -> CO2 + 1-deoxy-D-xylulose 5-phosphate  (system)
   Genes: BP2798

2. 1-deoxy-D-xylulose 5-phosphate reductoisomerase;1-deoxy-D-ribulose 5-phosphate reductoisomerase, EC 1.1.1.267
   2-C-methyl-D-erythritol 4-phosphate + NADP+ <-> 1-deoxy-D-xylulose 5-phosphate + NADPH + H+  (system)
   Genes: BP1425

3. 4-diphosphocytidyl-2C-methyl-D-erythritol synthase, EC 2.7.7.60
   2-C-methyl-D-erythritol 4-phosphate + CTP + H+ -> 4-(cytidine 5'-diphospho)-2-C-methyl-D-erythritol + diphosphate  (system)
   Genes: BP0865

4. 4-(cytidine 5'-diphospho)-2-C-methyl-D-erythritol kinase;4-diphosphocytidyl-2-C-methyl-D-erythritol kinase, EC 2.7.1.148
   4-(cytidine 5'-diphospho)-2-C-methyl-D-erythritol + ATP -> 2-phospho-4-(cytidine 5'-diphospho)-2-C-methyl-D-erythritol + ADP + H+  (system)
   Genes: BP3126

5. 2-C-methyl-D-erythritol 2,4-cyclodiphosphate synthase;2C-methyl-D-erythritol 2,4-cyclodiphosphate synthase, EC 4.6.1.12
   2-phospho-4-(cytidine 5'-diphospho)-2-C-methyl-D-erythritol -> 2-C-methyl-D-erythritol-2,4-cyclodiphosphate + CMP  (system)
   Genes: BP0866

6. dimethylallyl-diphosphate:NAD(P)+ oxidoreductase, EC 1.17.7.4
   (E)-4-hydroxy-3-methylbut-2-en-1-yl diphosphate + 2 H+ + 2 Reduced-ferredoxins -> dimethylallyl diphosphate + 2 Oxidized-ferredoxins + H2O  (system)
   Genes: BP1237

7. isopentenyl-diphosphate:NAD(P)+ oxidoreductase, EC 1.17.7.4
   (E)-4-hydroxy-3-methylbut-2-en-1-yl diphosphate + 2 H+ + 2 Reduced-ferredoxins -> isopentenyl diphosphate + 2 Oxidized-ferredoxins + H2O  (system)
   Genes: BP1237